modelKMX_Hemoglobin (edkerk/pcSecYeastSpecies): genome-scale metabolic model of an organism or community that the file does not name
File modelKMX_Hemoglobin.mat in the GitHub repository edkerk/pcSecYeastSpecies.

The model has 49499 reactions, 28912 metabolites and 996 genes. Metabolites by compartment: cytoplasm 17611, endoplasmic reticulum 6972, Golgi 2151, mitochondrion 767, nucleus 583, cell envelope 276, extracellular 204, endoplasmic reticulum membrane 100, unstated 74, mitochondrial membrane 53, peroxisome 49, vacuole 30, vacuolar membrane 22, Golgi membrane 11, lipid particle 9.
The model file names no subsystems; reactions are grouped by the subsystem or pathway that their identifiers have in BiGG, VMH, KEGG or MetaCyc, so a group may be only a fragment of its pathway.

Subsystems (reactions, genes):
- Transport: 21465, 269
- Reactions with no subsystem: 17128, 738
- Exchange and demand reactions: 10906, 0

Biomass reaction biomass pseudoreaction: 10 ATP [cytoplasm] + 1e-06 coenzyme A [cytoplasm] + 10 H2O [cytoplasm] + 1e-06 NAD [cytoplasm] + 1e-06 NADP(+) [cytoplasm] + 1e-06 glutathione [cytoplasm] + 1e-06 THF [cytoplasm] + 1e-06 FAD [cytoplasm] + 0.02 sulphate [cytoplasm] + 1e-06 3,5-cyclic AMP [cytoplasm] + 1e-06 TTP [cytoplasm] + 0.00099 riboflavin [cytoplasm] + 1e-06 ferroheme b [mitochondrion] + 0.152999 protein [cytoplasm] + 0.407 carbohydrate [cytoplasm] + 0.02949 lipid [cytoplasm] + 0.063 RNA [cytoplasm] + 0.039568 DNA [cytoplasm] => 10 ADP [cytoplasm] + 10 phosphate [cytoplasm] + biomass [extracellular]